AGORA2 Escherichia coli 99 1775: Sulfur metabolism
Organism: Escherichia coli 99 1775
12 reactions and 21 genes.

1. S-Alkyl-L-cysteine S-oxide alkyl-sulfenate-lyase
   S-Alkyl-L-cysteine S-oxide ⇌ 2-aminoacrylic acid + Alkyl sulfenate  (cytosol)
   Genes: WP_001302355.1 or BB93_RS07895

2. thiol-containing-reductant:hydroperoxide oxidoreductase
   2 Aryl thiol + Hydroperoxide ⇌ H2O + alcohol + Oxidized thiol-containing reductant (R-S-S-R)  (cytosol)
   Genes: WP_000152320.1 or WP_001068682.1

3. S-Methyl-3-phospho-1-thio-D-glycerate phosphohydrolase
   H2O + S-Methyl-3-phospho-1-thio-D-glycerate ⇌ H+ + S-Methyl-1-thio-D-glycerate + phosphate  (cytosol)
   Genes: BB93_RS06410 or WP_000032691.1

4. Sulfoacetaldehyde acetyltransferase, EC 2.3.3.15
   phosphate + Sulfoacetaldehyde → Acetyl phosphate + H+ + Sulfite  (cytosol)
   Genes: BB93_RS21680 or WP_001285914.1

5. sulfite reductase (NADPH2), EC 1.8.1.2
   5 H+ + 3 NADPH + Sulfite → 3 H2O + Hydrogen sulfide + 3 NADP+  (cytosol)
   Genes: 1005438.3.3166_14.peg or 1005438.3.3167_15.peg

6. Thiosulfate thiol sulfurtransferase
   2 Reduced glutathione + thiosulfate(2-) ⇌ Oxidized glutathione + Hydrogen sulfide + Sulfite  (cytosol)
   Genes: WP_000144581.1
   MetaNetX MNXR84885

7. Thiosulfate Sulfurtransferase, EC 2.8.1.1
   hydrogen cyanide + thiosulfate(2-) ⇌ H+ + Sulfite + thiocyanate  (cytosol)
   Genes: BB93_RS06200
   MetaNetX MNXR68599

8. Sulfate adenyltransferase, EC 2.7.7.4
   ATP + GTP + H2O + sulfate → 5-adenylyl sulfate(2-) + GDP + phosphate + Diphosphate  (cytosol)
   Genes: BB93_RS09240 and (BB93_RS09235 or WP_000372111.1)
   MetaNetX MNXR69878

9. Taurine dioxygenase, EC 1.14.11.17
   2-Oxoglutarate + O2 + Taurine → Aminoacetaldehyde + CO2 + H+ + Sulfite + Succinate  (cytosol)
   Genes: BB93_RS21505
   MetaNetX MNXR69939

10. FMN-dependent monooxygenase taurine
   Reduced FMN + O2 + Taurine → Aminoacetaldehyde + FMN + H2O + H+ + Sulfite  (cytosol)
   Genes: WP_000055981.1 or BB93_RS18760
   MetaNetX MNXR82821

11. AMP,sulfite:thioredoxin-disulfide oxidoreductase(adenosine-5-phosphosulfate-forming), EC 1.8.4.10
   H2O + Phosphoadenosine phosphosulfate + Reduced thioredoxin → AMP + 2 H+ + phosphate + Sulfite + Oxidized thioredoxin  (cytosol)
   Genes: unknown gene and BB93_RS09185
   MetaNetX MNXR81713

12. Thioredoxin reductase (EC 1.8.1.9)
   H+ + NADPH + Oxidized thioredoxin ⇌ NADP+ + Reduced thioredoxin  (cytosol)
   Genes: WP_000537418.1 or BB93_RS18985
   MetaNetX MNXR84310

Genes: WP_001302355.1, BB93_RS07895, WP_000152320.1, WP_001068682.1, BB93_RS06410, WP_000032691.1, BB93_RS09185, BB93_RS21680, WP_001285914.1, BB93_RS09240, BB93_RS09235, WP_000372111.1, 1005438.3.3166_14.peg, 1005438.3.3167_15.peg, BB93_RS21505, WP_000055981.1, BB93_RS18760, BB93_RS06200, WP_000537418.1, BB93_RS18985, WP_000144581.1